One subsystem of bin55.mdl (vicru93/Community-scale-metabolic-modelling-in-AD), a genome-scale metabolic model of an organism or community that the file does not name: 8 reactions and 16 genes.
The model file names no subsystems; reactions are grouped by the subsystem or pathway that their identifiers have in BiGG, VMH, KEGG or MetaCyc, so a group may be only a fragment of its pathway.

reaction | equation | compartment | EC | gene rule | PMID
UTP:D-Tagatose 6-phosphate 1-phosphotransferase | UTP + D-Tagatose 6-phosphate => UDP + H+ + D-Tagatose 1,6-biphosphate | cytosol | 2.7.1.11 | bin55.fa_assembly.RAST.CDS.713_mRNA and bin55.fa_assembly.RAST.CDS.713 | -
ATP:D-tagatose-6-phosphate 1-phosphotransferase | ATP + D-Tagatose 6-phosphate <=> ADP + H+ + D-Tagatose 1,6-biphosphate | cytosol | 2.7.1.144, 2.7.1.11, 2.7.1.56 | bin55.fa_assembly.RAST.CDS.713_mRNA and bin55.fa_assembly.RAST.CDS.713 | -
ITP:D-Tagatose 6-phosphate 1-phosphotransferase | ITP + D-Tagatose 6-phosphate <=> H+ + IDP + D-Tagatose 1,6-biphosphate | cytosol | 2.7.1.11 | bin55.fa_assembly.RAST.CDS.713_mRNA and bin55.fa_assembly.RAST.CDS.713 | -
CTP:D-Tagatose 6-phosphate 1-phosphotransferase | CTP + D-Tagatose 6-phosphate => H+ + CDP + D-Tagatose 1,6-biphosphate | cytosol | 2.7.1.11 | bin55.fa_assembly.RAST.CDS.713_mRNA and bin55.fa_assembly.RAST.CDS.713 | -
UDPglucose 4-epimerase | UDP-glucose <=> UDP-galactose | cytosol | 5.1.3.2 | bin55.fa_assembly.RAST.CDS.1906 and bin55.fa_assembly.RAST.CDS.2135_mRNA and bin55.fa_assembly.RAST.CDS.2135 and bin55.fa_assembly.RAST.CDS.850 and bin55.fa_assembly.RAST.CDS.1906_mRNA and bin55.fa_assembly.RAST.CDS.170_mRNA and bin55.fa_assembly.RAST.CDS.170 and bin55.fa_assembly.RAST.CDS.850_mRNA | -
UDPglucose:alpha-D-galactose-1-phosphate uridylyltransferase | UDP-glucose + D-Galactose 1-phosphate <=> UDP-galactose + Glucose-1-phosphate | cytosol | 2.7.7.12 | bin55.fa_assembly.RAST.CDS.364_mRNA and bin55.fa_assembly.RAST.CDS.37_mRNA and bin55.fa_assembly.RAST.CDS.37 and bin55.fa_assembly.RAST.CDS.364 | -
UTP:alpha-D-galactose-1-phosphate uridylyltransferase | UTP + D-Galactose 1-phosphate => PPi + UDP-galactose | cytosol | 2.7.7.10 | bin55.fa_assembly.RAST.CDS.364_mRNA and bin55.fa_assembly.RAST.CDS.37_mRNA and bin55.fa_assembly.RAST.CDS.37 and bin55.fa_assembly.RAST.CDS.364 | -
N-Acetyl-D-galactosamine 6-phosphate amidohydrolase | H2O + N-Acetyl-D-galactosamine 6-phosphate <=> Acetate + D-Galactosamine 6-phosphate | cytosol | 3.5.1.25 | bin55.fa_assembly.RAST.CDS.2152_mRNA and bin55.fa_assembly.RAST.CDS.2152 | -

Subsystem: Galactose metabolism